Histidine Biosynthesis in an organism or community that the file does not name
Subsystem of 2015_09_22_model (marichards/methanococcus), a genome-scale metabolic model of an organism or community that the file does not name. It holds 10 reactions and 12 genes.

1. 5-Amino-2-oxopentanoate:2-oxoglutarate aminotransferase, EC 2.6.1.9
   2-Oxoglutarate + L-histidinol-phosphate ⇌ L-Glutamate + imidazole acetol-phosphate  (cytosol)
   Genes: mmp1216 and mmp1527

2. 1-(5-Phospho-D-ribosyl)-ATP:pyrophosphate phosphoribosyl-transferase, EC 2.4.2.17
   ATP + PRPP → PPi + Phosphoribosyl-ATP  (cytosol)
   Genes: mmp0947

3. Phosphoribosyl-ATP pyrophosphohydrolase, EC 3.6.1.31
   H2O + Phosphoribosyl-ATP → PPi + Phosphoribosyl-AMP  (cytosol)
   Genes: mmp0280 and mmp0051

4. 1-(5-phospho-D-ribosyl)-AMP 1,6-hydrolase, EC 3.5.4.19
   H2O + Phosphoribosyl-AMP ⇌ phosphoribosylformiminoaicar-phosphate  (cytosol)
   Genes: mmp0280 and mmp0051

5. N-(5'-Phospho-D-ribosylformimino)-5-amino-1-, EC 5.3.1.16
   phosphoribosylformiminoaicar-phosphate ⇌ phosphoribulosylformimino-AICAR-phosphate  (cytosol)
   Genes: mmp0417

6. Imidazole-glycerol-3-phosphate synthase, EC 2.4.2.-, 4.1.3.-, 4.3.2.10
   L-Glutamine + phosphoribulosylformimino-AICAR-phosphate → H+ + L-Glutamate + AICAR + D-erythro-imidazol-glycerol-phosphate  (cytosol)
   Genes: (mmp0256 or mmp1082) and (mmp1722 or mmp1083)

7. D-erythro-1-(Imidazol-4-yl)glycerol 3-phosphate hydro-lyase, EC 4.2.1.19
   D-erythro-imidazol-glycerol-phosphate → H2O + imidazole acetol-phosphate  (cytosol)
   Genes: mmp0548

8. L-Histidinol-phosphate phosphohydrolase, EC 3.1.3.15
   H2O + L-histidinol-phosphate → H+ + Phosphate + L-Histidinol  (cytosol)
   Genes: mmp0548

9. L-Histidinol:NAD+ oxidoreductase, EC 1.1.1.23
   NAD + L-Histidinol ⇌ H+ + NADH + L-Histidinal  (cytosol)
   Genes: mmp0968

10. L-Histidinal:NAD+ oxidoreductase, EC 1.1.1.23
   H2O + NAD + L-Histidinal → 2 H+ + NADH + L-Histidine  (cytosol)
   Genes: mmp0968

Genes: mmp0280, mmp0051, mmp0417, mmp1216, mmp1527, mmp0968, mmp0548, mmp0947, mmp0256, mmp1082, mmp1722, mmp1083